SRR9274767.asm1 (Gibbons-Lab/2021_microbiome_course_data): Anaplerotic Reactions
Organism: an organism or community that the file does not name
4 reactions and 3 genes.
The model file names no subsystems; reactions are grouped by the subsystem or pathway that their identifiers have in BiGG, VMH, KEGG or MetaCyc, so a group may be only a fragment of its pathway.

1. Malic enzyme (NAD) (ME1), EC 1.1.1.38, 1.1.1.39
   L-Malate + NAD+ => CO2 + NADH + Pyruvate  (cytosol)
   Genes: k141_2529_4
   Rhea 12653, 12654; KEGG R00214; MetaNetX MNXR101446

2. Malic enzyme (NADP) (ME2), EC 1.1.1.40
   L-Malate + NADP+ => CO2 + NADPH + Pyruvate  (cytosol)
   Genes: k141_2529_4
   Rhea 18253, 18254; KEGG R00216; MetaNetX MNXR101443

3. Inorganic diphosphatase (PPA), EC 3.6.1.1
   H2O + Diphosphate => H+ + 2 Phosphate  (cytosol)
   Genes: k141_2165_2
   Rhea 24576, 24577; KEGG R00004; MetaNetX MNXR100808

4. Phosphoenolpyruvate carboxykinase (PPCK), EC 4.1.1.49
   ATP + Oxaloacetate => ADP + CO2 + Phosphoenolpyruvate  (cytosol)
   Genes: k141_2994_1
   Rhea 18617, 18618; KEGG R00341; MetaNetX MNXR103099